Metabolic pathways - Cronobacter malonaticus CMCC45402 (part 3 of 9)
KEGG pathway csi01100
Organism: Cronobacter malonaticus CMCC45402 (Prokaryotes > Bacteria > Enterobacteria > Cronobacter)
Genes are placed on KEGG's reference pathway by orthology. The organism may not use every step.

Riboflavin biosynthesis, plants and bacteria, GTP => riboflavin/FMN/FAD (module M00125, complete in this genome):
(6) 5-Amino-6-(1-D-ribitylamino)uracil + L-3,4-Dihydroxybutan-2-one 4-phosphate <=> 6,7-Dimethyl-8-(D-ribityl)lumazine. 5-Amino-6-(1-D-ribitylamino)uracil + L-3,4-Dihydroxybutan-2-one 4-phosphate <=> 6,7-Dimethyl-8-(D-ribityl)lumazine + 2 H2O + Orthophosphate (R04457, EC 2.5.1.78). Catalysed by 6,7-dimethyl-8-ribityllumazine synthase: P262_04293.
(7) 6,7-Dimethyl-8-(D-ribityl)lumazine <=> Riboflavin. 2 6,7-Dimethyl-8-(D-ribityl)lumazine <=> Riboflavin + 5-Amino-6-(1-D-ribitylamino)uracil (R00066, EC 2.5.1.9). Catalysed by riboflavin synthase: P262_03168.
(8) Riboflavin <=> FMN. ATP + Riboflavin <=> ADP + FMN (R00549, EC 2.7.1.26). Catalysed by riboflavin kinase / FMN adenylyltransferase: P262_04873.
(9) FMN <=> FAD. ATP + FMN <=> Diphosphate + FAD (R00161, EC 2.7.7.2). Catalysed by riboflavin kinase / FMN adenylyltransferase: P262_04873.

Menaquinone biosynthesis, chorismate (+ polyprenyl-PP) => menaquinol (module M00116, complete in this genome):
(1) Chorismate <=> Isochorismate (R01717, EC 5.4.4.2). Catalysed by isochorismate synthase: P262_01540; menaquinone-specific isochorismate synthase: P262_01842.
(2) Isochorismate <=> 2-Succinyl-5-enolpyruvyl-6-hydroxy-3-cyclohexene-1-carboxylate. Isochorismate + 2-Oxoglutarate <=> 2-Succinyl-5-enolpyruvyl-6-hydroxy-3-cyclohexene-1-carboxylate + CO2 (R08165, EC 2.2.1.9). Catalysed by 2-succinyl-5-enolpyruvyl-6-hydroxy-3-cyclohexene-1-carboxylate synthase: P262_01844.
(3) 2-Succinyl-5-enolpyruvyl-6-hydroxy-3-cyclohexene-1-carboxylate <=> (1R,6R)-6-Hydroxy-2-succinylcyclohexa-2,4-diene-1-carboxylate. 2-Succinyl-5-enolpyruvyl-6-hydroxy-3-cyclohexene-1-carboxylate <=> (1R,6R)-6-Hydroxy-2-succinylcyclohexa-2,4-diene-1-carboxylate + Pyruvate (R08166, EC 4.2.99.20). Catalysed by 2-succinyl-6-hydroxy-2,4-cyclohexadiene-1-carboxylate synthase: P262_01845.
(4) (1R,6R)-6-Hydroxy-2-succinylcyclohexa-2,4-diene-1-carboxylate <=> 2-Succinylbenzoate. 2-Succinylbenzoate + H2O <=> (1R,6R)-6-Hydroxy-2-succinylcyclohexa-2,4-diene-1-carboxylate (R04031, EC 4.2.1.113). Catalysed by o-succinylbenzoate synthase: P262_01848.
(5) 2-Succinylbenzoate <=> 2-Succinylbenzoyl-CoA. ATP + 2-Succinylbenzoate + CoA <=> AMP + Diphosphate + 2-Succinylbenzoyl-CoA (R04030, EC 6.2.1.26). Catalysed by o-succinylbenzoate---CoA ligase: P262_01850.
(6) 2-Succinylbenzoyl-CoA <=> 1,4-Dihydroxy-2-naphthoyl-CoA. 2-Succinylbenzoyl-CoA <=> 1,4-Dihydroxy-2-naphthoyl-CoA + H2O (R07263, EC 4.1.3.36). Catalysed by naphthoate synthase: P262_01846.
(7) 1,4-Dihydroxy-2-naphthoyl-CoA <=> 1,4-Dihydroxy-2-naphthoate. 1,4-Dihydroxy-2-naphthoyl-CoA + H2O <=> 1,4-Dihydroxy-2-naphthoate + CoA (R07262, EC 3.1.2.28). Catalysed by 1,4-dihydroxy-2-naphthoyl-CoA hydrolase: P262_03257.
(8) 1,4-Dihydroxy-2-naphthoate + all-trans-Polyprenyl diphosphate <=> Demethylmenaquinol. all-trans-Polyprenyl diphosphate + 1,4-Dihydroxy-2-naphthoate <=> Demethylmenaquinol + Diphosphate + CO2 (R10757, EC 2.5.1.74). Catalysed by 1,4-dihydroxy-2-naphthoate polyprenyltransferase: P262_00199.
(9) Demethylmenaquinol <=> Menaquinol. Demethylmenaquinol + S-Adenosyl-L-methionine <=> Menaquinol + S-Adenosyl-L-homocysteine (R09736, EC 2.1.1.163). Catalysed by demethylmenaquinone methyltransferase / 2-methoxy-6-polyprenyl-1,4-benzoquinol methylase: P262_05444.

Ubiquinone biosynthesis, prokaryotes, chorismate (+ polyprenyl-PP) => ubiquinol (module M00117, complete in this genome):
(1) Chorismate <=> 4-Hydroxybenzoate. 4-Hydroxybenzoate + Pyruvate <=> Chorismate (R01302, EC 4.1.3.40). Catalysed by chorismate lyase: P262_00580.
(2) 4-Hydroxybenzoate + all-trans-Polyprenyl diphosphate <=> 4-Hydroxy-3-polyprenylbenzoate. all-trans-Polyprenyl diphosphate + 4-Hydroxybenzoate <=> 4-Hydroxy-3-polyprenylbenzoate + Diphosphate (R05000, EC 2.5.1.39). Catalysed by 4-hydroxybenzoate polyprenyltransferase: P262_00582.
(3) 4-Hydroxy-3-polyprenylbenzoate <=> 2-Polyprenylphenol. 2-Polyprenylphenol + CO2 <=> 4-Hydroxy-3-polyprenylbenzoate (R04985, EC 4.1.1.98). Catalysed by 4-hydroxy-3-polyprenylbenzoate decarboxylase: P262_05431; flavin prenyltransferase: P262_01207, P262_01781.
(4) 2-Polyprenylphenol <=> 2-Polyprenyl-6-hydroxyphenol. 2-Polyprenylphenol + NADPH + H+ + Oxygen <=> 2-Polyprenyl-6-hydroxyphenol + NADP+ + H2O (R08768, EC 1.14.13.240). Catalysed by 2-polyprenylphenol 6-hydroxylase: P262_01034.
(5) 2-Polyprenyl-6-hydroxyphenol <=> 2-Polyprenyl-6-methoxyphenol. 2-Polyprenyl-6-hydroxyphenol + S-Adenosyl-L-methionine <=> 2-Polyprenyl-6-methoxyphenol + S-Adenosyl-L-homocysteine (R08769, EC 2.1.1.222). Catalysed by 2-polyprenyl-6-hydroxyphenyl methylase / 3-demethylubiquinone-9 3-methyltransferase: P262_01870.
(6) 2-Polyprenyl-6-methoxyphenol <=> 2-Methoxy-6-all-trans-polyprenyl-1,4-benzoquinol. 2-Polyprenyl-6-methoxyphenol + Oxygen <=> 2-Methoxy-6-all-trans-polyprenyl-1,4-benzoquinol + H2O (R12658, EC 1.14.13.-). Catalysed by 2-octaprenyl-6-methoxyphenol hydroxylase: P262_01033.
(7) 2-Methoxy-6-all-trans-polyprenyl-1,4-benzoquinol <=> 5-Methoxy-2-methyl-3-(all-trans-polyprenyl)benzene-1,4-diol. S-Adenosyl-L-methionine + 2-Methoxy-6-all-trans-polyprenyl-1,4-benzoquinol <=> S-Adenosyl-L-homocysteine + 5-Methoxy-2-methyl-3-(all-trans-polyprenyl)benzene-1,4-diol (R09737, EC 2.1.1.201). Catalysed by demethylmenaquinone methyltransferase / 2-methoxy-6-polyprenyl-1,4-benzoquinol methylase: P262_05444.
(8) 5-Methoxy-2-methyl-3-(all-trans-polyprenyl)benzene-1,4-diol <=> 3-Demethylubiquinol. 5-Methoxy-2-methyl-3-(all-trans-polyprenyl)benzene-1,4-diol + Reduced acceptor + Oxygen <=> 3-Demethylubiquinol + Acceptor + H2O (R12067, EC 1.14.99.60). Catalysed by 3-demethoxyubiquinol 3-hydroxylase: P262_04007.
(9) 3-Demethylubiquinol <=> Ubiquinol. S-Adenosyl-L-methionine + 3-Demethylubiquinol <=> S-Adenosyl-L-homocysteine + Ubiquinol (R12657, EC 2.1.1.64). Catalysed by 2-polyprenyl-6-hydroxyphenyl methylase / 3-demethylubiquinone-9 3-methyltransferase: P262_01870.

C5 isoprenoid biosynthesis, non-mevalonate pathway (module M00096, complete in this genome):
(1) D-Glyceraldehyde 3-phosphate + Pyruvate <=> 1-Deoxy-D-xylulose 5-phosphate. Pyruvate + D-Glyceraldehyde 3-phosphate <=> 1-Deoxy-D-xylulose 5-phosphate + CO2 (R05636, EC 2.2.1.7). Catalysed by 1-deoxy-D-xylulose-5-phosphate synthase: P262_04286.
(2) 1-Deoxy-D-xylulose 5-phosphate <=> 2-C-Methyl-D-erythritol 4-phosphate. 2-C-Methyl-D-erythritol 4-phosphate + NADP+ <=> 1-Deoxy-D-xylulose 5-phosphate + NADPH + H+ (R05688, EC 1.1.1.267). Catalysed by 1-deoxy-D-xylulose-5-phosphate reductoisomerase: P262_04668.
(3) 2-C-Methyl-D-erythritol 4-phosphate <=> 4-(Cytidine 5'-diphospho)-2-C-methyl-D-erythritol. 2-C-Methyl-D-erythritol 4-phosphate + CTP <=> 4-(Cytidine 5'-diphospho)-2-C-methyl-D-erythritol + Diphosphate (R05633, EC 2.7.7.60). Catalysed by 2-C-methyl-D-erythritol 4-phosphate cytidylyltransferase: P262_01187.
(4) 4-(Cytidine 5'-diphospho)-2-C-methyl-D-erythritol <=> 2-Phospho-4-(cytidine 5'-diphospho)-2-C-methyl-D-erythritol. 4-(Cytidine 5'-diphospho)-2-C-methyl-D-erythritol + ATP <=> 2-Phospho-4-(cytidine 5'-diphospho)-2-C-methyl-D-erythritol + ADP (R05634, EC 2.7.1.148). Catalysed by 4-diphosphocytidyl-2-C-methyl-D-erythritol kinase: P262_02462.
(5) 2-Phospho-4-(cytidine 5'-diphospho)-2-C-methyl-D-erythritol <=> 2-C-Methyl-D-erythritol 2,4-cyclodiphosphate. 2-Phospho-4-(cytidine 5'-diphospho)-2-C-methyl-D-erythritol <=> 2-C-Methyl-D-erythritol 2,4-cyclodiphosphate + CMP (R05637, EC 4.6.1.12). Catalysed by 2-C-methyl-D-erythritol 2,4-cyclodiphosphate synthase: P262_01188.
(6) 2-C-Methyl-D-erythritol 2,4-cyclodiphosphate <=> 1-Hydroxy-2-methyl-2-butenyl 4-diphosphate. 2-C-Methyl-D-erythritol 2,4-cyclodiphosphate + 2 Reduced ferredoxin <=> 1-Hydroxy-2-methyl-2-butenyl 4-diphosphate + H2O + 2 Oxidized ferredoxin (R08689, EC 1.17.7.1). Catalysed by (E)-4-hydroxy-3-methylbut-2-enyl-diphosphate synthase: P262_01476. Alternatively: 1-Hydroxy-2-methyl-2-butenyl 4-diphosphate + H2O + Oxidized flavodoxin <=> 2-C-Methyl-D-erythritol 2,4-cyclodiphosphate + Reduced flavodoxin (R10859, EC 1.17.7.3). Catalysed by (E)-4-hydroxy-3-methylbut-2-enyl-diphosphate synthase: P262_01476.
(7) 1-Hydroxy-2-methyl-2-butenyl 4-diphosphate <=> Isopentenyl diphosphate. 1-Hydroxy-2-methyl-2-butenyl 4-diphosphate + 2 Reduced ferredoxin + 2 H+ <=> Isopentenyl diphosphate + 2 Oxidized ferredoxin + H2O (R05884, EC 1.17.7.4). Catalysed by 4-hydroxy-3-methylbut-2-en-1-yl diphosphate reductase: P262_04866.
(8) Isopentenyl diphosphate <=> Dimethylallyl diphosphate (R01123, EC 5.3.3.2). Catalysed by isopentenyl-diphosphate Delta-isomerase: P262_00915.

Thiamine biosynthesis, prokaryotes, AIR (+ DXP/tyrosine) => TMP/TPP (module M00127, complete in this genome):
(1) Sulfur-carrier protein <=> Adenylyl-[sulfur-carrier protein]. Sulfur-carrier protein + ATP <=> Adenylyl-[sulfur-carrier protein] + Diphosphate (R07459, EC 2.7.7.73). Catalysed by sulfur carrier protein ThiS adenylyltransferase: P262_05389.
(2) Adenylyl-[sulfur-carrier protein] <=> Thiocarboxy-[sulfur-carrier protein]. [Enzyme]-S-sulfanylcysteine + Adenylyl-[sulfur-carrier protein] + Reduced acceptor <=> AMP + Thiocarboxy-[sulfur-carrier protein] + [Enzyme]-cysteine + Acceptor (R07461, EC 2.8.1.4). Catalysed by tRNA uracil 4-sulfurtransferase: P262_04283.
(3) New starting compound: L-Tyrosine <=> Iminoglycine. L-Tyrosine + S-Adenosyl-L-methionine + Reduced acceptor <=> Iminoglycine + 4-Cresol + 5'-Deoxyadenosine + L-Methionine + Acceptor (R10246, EC 4.1.99.19). Catalysed by 2-iminoacetate synthase: P262_05392.
(4) 1-Deoxy-D-xylulose 5-phosphate + Iminoglycine + Thiocarboxy-[sulfur-carrier protein] <=> 2-[(2R,5Z)-2-Carboxy-4-methylthiazol-5(2H)-ylidene]ethyl phosphate. 1-Deoxy-D-xylulose 5-phosphate + Iminoglycine + Thiocarboxy-[sulfur-carrier protein] <=> 2-[(2R,5Z)-2-Carboxy-4-methylthiazol-5(2H)-ylidene]ethyl phosphate + Sulfur-carrier protein + 2 H2O (R10247, EC 2.8.1.10). Catalysed by thiazole synthase: P262_05391.
(5) 2-[(2R,5Z)-2-Carboxy-4-methylthiazol-5(2H)-ylidene]ethyl phosphate <=> 2-(2-Carboxy-4-methylthiazol-5-yl)ethyl phosphate. Reaction R09977. No gene is listed for this step.
(6) New starting compound: Aminoimidazole ribotide <=> 4-Amino-2-methyl-5-(phosphooxymethyl)pyrimidine. Aminoimidazole ribotide + S-Adenosyl-L-methionine <=> 4-Amino-2-methyl-5-(phosphooxymethyl)pyrimidine + 5'-Deoxyadenosine + L-Methionine + Formate + CO (R03472, EC 4.1.99.17). Catalysed by phosphomethylpyrimidine synthase: P262_05387.
(7) 4-Amino-2-methyl-5-(phosphooxymethyl)pyrimidine <=> 4-Amino-5-hydroxymethyl-2-methylpyrimidine diphosphate. ATP + 4-Amino-2-methyl-5-(phosphooxymethyl)pyrimidine <=> ADP + 4-Amino-5-hydroxymethyl-2-methylpyrimidine diphosphate (R04509, EC 2.7.4.7). Catalysed by hydroxymethylpyrimidine/phosphomethylpyrimidine kinase: P262_02009.
(8) 4-Amino-5-hydroxymethyl-2-methylpyrimidine diphosphate + 2-(2-Carboxy-4-methylthiazol-5-yl)ethyl phosphate <=> Thiamin monophosphate. 4-Amino-5-hydroxymethyl-2-methylpyrimidine diphosphate + 2-(2-Carboxy-4-methylthiazol-5-yl)ethyl phosphate <=> Thiamin monophosphate + Diphosphate + CO2 (R10712, EC 2.5.1.3). Catalysed by thiamine-phosphate pyrophosphorylase: P262_05388.
(9) Thiamin monophosphate <=> Thiamin diphosphate. ATP + Thiamin monophosphate <=> ADP + Thiamin diphosphate (R00617, EC 2.7.4.16). Catalysed by thiamine-monophosphate kinase: P262_04291.

Deoxyribonucleotide biosynthesis, ADP/GDP/CDP/UDP => dATP/dGTP/dCTP/dUTP (module M00053, complete in this genome):
(1) ADP <=> dADP. dADP + Thioredoxin disulfide + H2O <=> Thioredoxin + ADP (R02017, EC 1.17.4.1). Catalysed by ribonucleoside-diphosphate reductase alpha chain: P262_01250, P262_01869; ribonucleoside-diphosphate reductase beta chain: P262_01248, P262_01866.
(2) dADP <=> dATP. ATP + dADP <=> ADP + dATP (R01137, EC 2.7.4.6). Catalysed by nucleoside-diphosphate kinase: P262_01470.
(3) New starting compound: GDP <=> dGDP. dGDP + Thioredoxin disulfide + H2O <=> GDP + Thioredoxin (R02019, EC 1.17.4.1). Catalysed by ribonucleoside-diphosphate reductase alpha chain: P262_01250, P262_01869; ribonucleoside-diphosphate reductase beta chain: P262_01248, P262_01866.
(4) dGDP <=> dGTP. ATP + dGDP <=> ADP + dGTP (R01857, EC 2.7.4.6). Catalysed by nucleoside-diphosphate kinase: P262_01470.
(5) New starting compound: CDP <=> dCDP. dCDP + Thioredoxin disulfide + H2O <=> Thioredoxin + CDP (R02024, EC 1.17.4.1). Catalysed by ribonucleoside-diphosphate reductase alpha chain: P262_01250, P262_01869; ribonucleoside-diphosphate reductase beta chain: P262_01248, P262_01866.
(6) dCDP <=> dCTP. ATP + dCDP <=> ADP + dCTP (R02326, EC 2.7.4.6). Catalysed by nucleoside-diphosphate kinase: P262_01470.
(7) New starting compound: UDP <=> dUDP. dUDP + Thioredoxin disulfide + H2O <=> Thioredoxin + UDP (R02018, EC 1.17.4.1). Catalysed by ribonucleoside-diphosphate reductase alpha chain: P262_01250, P262_01869; ribonucleoside-diphosphate reductase beta chain: P262_01248, P262_01866.
(8) dUDP <=> dUTP. ATP + dUDP <=> ADP + dUTP (R02331, EC 2.7.4.6). Catalysed by nucleoside-diphosphate kinase: P262_01470.

Gluconeogenesis, oxaloacetate => fructose-6P (module M00003, complete in this genome):
(1) Oxaloacetate <=> Phosphoenolpyruvate. ATP + Oxaloacetate <=> ADP + Phosphoenolpyruvate + CO2 (R00341, EC 4.1.1.49). Catalysed by phosphoenolpyruvate carboxykinase (ATP): P262_00402.
(2) Phosphoenolpyruvate <=> 2-Phospho-D-glycerate. Reaction R00658 (P262_01162), as in step 9 of module M00001.
(3) 2-Phospho-D-glycerate <=> 3-Phospho-D-glycerate. Reaction R01518 (P262_03911, P262_05635, P262_04909), as in step 8 of module M00001.
(4) 3-Phospho-D-glycerate <=> 3-Phospho-D-glyceroyl phosphate. Reaction R01512 (P262_01018), as in step 7 of module M00001.
(5) 3-Phospho-D-glyceroyl phosphate <=> D-Glyceraldehyde 3-phosphate. Reaction R01061 (P262_03354, P262_04432), as in step 6 of module M00001.
(6) D-Glyceraldehyde 3-phosphate <=> Glycerone phosphate. Reaction R01015 (P262_00128), as in step 5 of module M00001.
(7) Glycerone phosphate + D-Glyceraldehyde 3-phosphate <=> D-Fructose 1,6-bisphosphate. Reaction R01068 (P262_01019, P262_02010), as in step 4 of module M00001.
(8) D-Fructose 1,6-bisphosphate <=> D-Fructose 6-phosphate. D-Fructose 1,6-bisphosphate + H2O <=> D-Fructose 6-phosphate + Orthophosphate (R00762, EC 3.1.3.11). Catalysed by fructose-1,6-bisphosphatase II: P262_00132; fructose-1,6-bisphosphatase I: P262_00791.

Siroheme biosynthesis, glutamyl-tRNA => siroheme (module M00846, complete in this genome):
(1) L-Glutamyl-tRNA(Glu) <=> (S)-4-Amino-5-oxopentanoate. Reaction R04109 (P262_02464), as in step 2 of module M00121.
(2) (S)-4-Amino-5-oxopentanoate <=> 5-Aminolevulinate. Reaction R02272 (P262_04696), as in step 3 of module M00121.
(3) 5-Aminolevulinate <=> Porphobilinogen. Reaction R00036 (P262_04354), as in step 4 of module M00121.
(4) Porphobilinogen <=> Hydroxymethylbilane. Reaction R00084 (P262_05475), as in step 5 of module M00121.
(5) Hydroxymethylbilane <=> Uroporphyrinogen III. Reaction R03165 (P262_05476), as in step 6 of module M00121.
(6) Uroporphyrinogen III <=> Precorrin 2. 2 S-Adenosyl-L-methionine + Uroporphyrinogen III <=> 2 S-Adenosyl-L-homocysteine + Precorrin 2 (R03194, EC 2.1.1.107). Catalysed by uroporphyrin-III C-methyltransferase / precorrin-2 dehydrogenase / sirohydrochlorin ferrochelatase: P262_00437, P262_01179; uroporphyrin-III C-methyltransferase: P262_05477.
(7) Precorrin 2 <=> Sirohydrochlorin. Precorrin 2 + NAD+ <=> Sirohydrochlorin + NADH + H+ (R03947, EC 1.3.1.76). Catalysed by uroporphyrin-III C-methyltransferase / precorrin-2 dehydrogenase / sirohydrochlorin ferrochelatase: P262_00437, P262_01179.
(8) Sirohydrochlorin <=> Siroheme. Siroheme + 2 H+ <=> Fe2+ + Sirohydrochlorin (R02864, EC 4.99.1.4). Catalysed by uroporphyrin-III C-methyltransferase / precorrin-2 dehydrogenase / sirohydrochlorin ferrochelatase: P262_00437, P262_01179.

Ubiquinone biosynthesis, O2-independent, prokaryotes, chorismate (+ polyprenyl-PP) => ubiquinol (module M00989, complete in this genome):
(1) Chorismate <=> 4-Hydroxybenzoate. Reaction R01302 (P262_00580), as in step 1 of module M00117.
(2) 4-Hydroxybenzoate + all-trans-Polyprenyl diphosphate <=> 4-Hydroxy-3-polyprenylbenzoate. Reaction R05000 (P262_00582), as in step 2 of module M00117.
(3) 4-Hydroxy-3-polyprenylbenzoate <=> 2-Polyprenylphenol. Reaction R04985 (P262_05431, P262_01207, P262_01781), as in step 3 of module M00117.
(4) 2-Polyprenylphenol <=> 2-Polyprenyl-6-hydroxyphenol. 2-Polyprenylphenol + Prephenate + Acceptor <=> 2-Polyprenyl-6-hydroxyphenol + Phenylpyruvate + CO2 + Reduced acceptor (R13439, EC 1.97.1.15). Catalysed by 2-(all-trans-polyprenyl)phenol 6-hydroxylase (prephenate) UbiU: P262_05231; 2-(all-trans-polyprenyl)phenol 6-hydroxylase (prephenate) UbiV: P262_05232.
(5) 2-Polyprenyl-6-hydroxyphenol <=> 2-Polyprenyl-6-methoxyphenol. Reaction R08769 (P262_01870), as in step 5 of module M00117.
(6) 2-Polyprenyl-6-methoxyphenol <=> 2-Methoxy-6-all-trans-polyprenyl-1,4-benzoquinol. 2-Polyprenyl-6-methoxyphenol + Prephenate + Acceptor <=> 2-Methoxy-6-all-trans-polyprenyl-1,4-benzoquinol + Phenylpyruvate + CO2 + Reduced acceptor (R13440, EC 1.97.1.15). Catalysed by 2-(all-trans-polyprenyl)phenol 6-hydroxylase (prephenate) UbiU: P262_05231; 2-(all-trans-polyprenyl)phenol 6-hydroxylase (prephenate) UbiV: P262_05232.
(7) 2-Methoxy-6-all-trans-polyprenyl-1,4-benzoquinol <=> 5-Methoxy-2-methyl-3-(all-trans-polyprenyl)benzene-1,4-diol. Reaction R09737 (P262_05444), as in step 7 of module M00117.
(8) 5-Methoxy-2-methyl-3-(all-trans-polyprenyl)benzene-1,4-diol <=> 3-Demethylubiquinol. 5-Methoxy-2-methyl-3-(all-trans-polyprenyl)benzene-1,4-diol + Prephenate + Acceptor <=> 3-Demethylubiquinol + Phenylpyruvate + CO2 + Reduced acceptor (R13441, EC 1.97.1.15). Catalysed by 2-(all-trans-polyprenyl)phenol 6-hydroxylase (prephenate) UbiU: P262_05231; 2-(all-trans-polyprenyl)phenol 6-hydroxylase (prephenate) UbiV: P262_05232.
(9) 3-Demethylubiquinol <=> Ubiquinol. Reaction R12657 (P262_01870), as in step 9 of module M00117.

PreQ1 biosynthesis, GTP => 7-Aminomethyl-7-deazaguanine (module M00988, complete in this genome):
(1) GTP <=> Formamidopyrimidine nucleoside triphosphate. Reaction R00428 (P262_01939), as in step 1 of module M00126.
(2) Formamidopyrimidine nucleoside triphosphate <=> 2,5-Diaminopyrimidine nucleoside triphosphate. Reaction R05046 (P262_01939), as in step 2 of module M00126.
(3) 2,5-Diaminopyrimidine nucleoside triphosphate <=> 2,5-Diamino-6-(5'-triphosphoryl-3',4'-trihydroxy-2'-oxopentyl)-amino-4-oxopyrimidine. Reaction R05048 (P262_01939), as in step 3 of module M00126.
(4) 2,5-Diamino-6-(5'-triphosphoryl-3',4'-trihydroxy-2'-oxopentyl)-amino-4-oxopyrimidine <=> 7,8-Dihydroneopterin 3'-triphosphate. Reaction R04639 (P262_01939), as in step 4 of module M00126.
(5) 7,8-Dihydroneopterin 3'-triphosphate <=> 6-Carboxy-5,6,7,8-tetrahydropterin. 7,8-Dihydroneopterin 3'-triphosphate + H2O <=> 6-Carboxy-5,6,7,8-tetrahydropterin + Acetaldehyde + Triphosphate (R09959, EC 4.1.2.50). Catalysed by 6-pyruvoyltetrahydropterin/6-carboxytetrahydropterin synthase: P262_01171.
(6) 6-Carboxy-5,6,7,8-tetrahydropterin <=> 7-Carboxy-7-carbaguanine. 6-Carboxy-5,6,7,8-tetrahydropterin <=> 7-Carboxy-7-carbaguanine + Ammonia (R10002, EC 4.3.99.3). Catalysed by 7-carboxy-7-deazaguanine synthase: P262_01170.
(7) 7-Carboxy-7-carbaguanine <=> 7-Cyano-7-carbaguanine. 2 ATP + Ammonia + 7-Carboxy-7-carbaguanine <=> 2 AMP + 2 Diphosphate + 7-Cyano-7-carbaguanine (R09978, EC 6.3.4.20). Catalysed by 7-cyano-7-deazaguanine synthase: P262_04244.
(8) 7-Cyano-7-carbaguanine <=> 7-Aminomethyl-7-carbaguanine. 7-Aminomethyl-7-carbaguanine + 2 NADP+ <=> 7-Cyano-7-carbaguanine + 2 NADPH + 2 H+ (R07605, EC 1.7.1.13). Catalysed by 7-cyano-7-deazaguanine reductase: P262_01145.

Shikimate pathway, phosphoenolpyruvate + erythrose-4P => chorismate (module M00022, complete in this genome):
(1) Phosphoenolpyruvate + D-Erythrose 4-phosphate <=> 2-Dehydro-3-deoxy-D-arabino-heptonate 7-phosphate. Phosphoenolpyruvate + D-Erythrose 4-phosphate + H2O <=> 2-Dehydro-3-deoxy-D-arabino-heptonate 7-phosphate + Orthophosphate (R01826, EC 2.5.1.54). Catalysed by 3-deoxy-7-phosphoheptulonate synthase: P262_01365, P262_03268, P262_03913.
(2) 2-Dehydro-3-deoxy-D-arabino-heptonate 7-phosphate <=> 3-Dehydroquinate. 2-Dehydro-3-deoxy-D-arabino-heptonate 7-phosphate <=> 3-Dehydroquinate + Orthophosphate (R03083, EC 4.2.3.4). Catalysed by 3-dehydroquinate synthase: P262_00423.
(3) 3-Dehydroquinate <=> 3-Dehydroshikimate. 3-Dehydroquinate <=> 3-Dehydroshikimate + H2O (R03084, EC 4.2.1.10). Catalysed by 3-dehydroquinate dehydratase II: P262_05346.
(4) 3-Dehydroshikimate <=> Shikimate. Shikimate + NADP+ <=> 3-Dehydroshikimate + NADPH + H+ (R02413, EC 1.1.1.25). Catalysed by shikimate dehydrogenase: P262_00527.
(5) Shikimate <=> Shikimate 3-phosphate. ATP + Shikimate <=> ADP + Shikimate 3-phosphate (R02412, EC 2.7.1.71). Catalysed by shikimate kinase: P262_00421, P262_04323.
(6) Shikimate 3-phosphate <=> 5-O-(1-Carboxyvinyl)-3-phosphoshikimate. Phosphoenolpyruvate + Shikimate 3-phosphate <=> Orthophosphate + 5-O-(1-Carboxyvinyl)-3-phosphoshikimate (R03460, EC 2.5.1.19). Catalysed by 3-phosphoshikimate 1-carboxyvinyltransferase: P262_03686.
(7) 5-O-(1-Carboxyvinyl)-3-phosphoshikimate <=> Chorismate. 5-O-(1-Carboxyvinyl)-3-phosphoshikimate <=> Chorismate + Orthophosphate (R01714, EC 4.2.3.5). Catalysed by chorismate synthase: P262_01746.

Pyridoxal phosphate biosynthesis, erythrose-4P => pyridoxal-P (module M00124, complete in this genome):
(1) D-Erythrose 4-phosphate <=> 4-Phospho-D-erythronate. D-Erythrose 4-phosphate + NAD+ + H2O <=> 4-Phospho-D-erythronate + NADH + H+ (R01825, EC 1.2.1.72). Catalysed by D-erythrose 4-phosphate dehydrogenase: P262_01017.
(2) 4-Phospho-D-erythronate <=> 2-Oxo-3-hydroxy-4-phosphobutanoate. 4-Phospho-D-erythronate + NAD+ <=> 2-Oxo-3-hydroxy-4-phosphobutanoate + NADH + H+ (R04210, EC 1.1.1.290). Catalysed by erythronate-4-phosphate dehydrogenase: P262_01768.
(3) 2-Oxo-3-hydroxy-4-phosphobutanoate <=> O-Phospho-4-hydroxy-L-threonine. O-Phospho-4-hydroxy-L-threonine + 2-Oxoglutarate <=> 2-Oxo-3-hydroxy-4-phosphobutanoate + L-Glutamate (R05085, EC 2.6.1.52). Catalysed by phosphoserine aminotransferase: P262_03687.
(4) O-Phospho-4-hydroxy-L-threonine <=> 2-Amino-3-oxo-4-phosphonooxybutyrate. O-Phospho-4-hydroxy-L-threonine + NAD+ <=> 2-Amino-3-oxo-4-phosphonooxybutyrate + NADH + H+ (R05681, EC 1.1.1.262). Catalysed by 4-hydroxythreonine-4-phosphate dehydrogenase: P262_04843.
(5) 2-Amino-3-oxo-4-phosphonooxybutyrate <=> 3-Amino-2-oxopropyl phosphate. 2-Amino-3-oxo-4-phosphonooxybutyrate <=> 3-Amino-2-oxopropyl phosphate + CO2 (R07406, EC 1.1.1.262). Catalysed by 4-hydroxythreonine-4-phosphate dehydrogenase: P262_04843.
(6) 3-Amino-2-oxopropyl phosphate <=> Pyridoxine phosphate. 3-Amino-2-oxopropyl phosphate + 1-Deoxy-D-xylulose 5-phosphate <=> Pyridoxine phosphate + Orthophosphate + 2 H2O (R05838, EC 2.6.99.2). Catalysed by pyridoxine 5-phosphate synthase: P262_01412.
(7) Pyridoxine phosphate <=> Pyridoxal phosphate. Pyridoxine phosphate + Oxygen <=> Hydrogen peroxide + Pyridoxal phosphate (R00278, EC 1.4.3.5). Catalysed by pyridoxamine 5'-phosphate oxidase: P262_03128.

UDP-MurNAc biosynthesis, Fru-6P => UDP-MurNAc (module M00995, complete in this genome):
(1) D-Fructose 6-phosphate <=> D-Glucosamine 6-phosphate. L-Glutamine + D-Fructose 6-phosphate <=> L-Glutamate + D-Glucosamine 6-phosphate (R00768, EC 2.6.1.16). Catalysed by glutamine---fructose-6-phosphate transaminase (isomerizing): P262_05784.
(2) D-Glucosamine 6-phosphate <=> alpha-D-Glucosamine 1-phosphate. alpha-D-Glucosamine 1-phosphate <=> D-Glucosamine 6-phosphate (R02060, EC 5.4.2.10). Catalysed by phosphoglucosamine mutase: P262_05254.
(3) alpha-D-Glucosamine 1-phosphate <=> N-Acetyl-alpha-D-glucosamine 1-phosphate. Acetyl-CoA + alpha-D-Glucosamine 1-phosphate <=> CoA + N-Acetyl-alpha-D-glucosamine 1-phosphate (R05332, EC 2.3.1.157). Catalysed by bifunctional UDP-N-acetylglucosamine pyrophosphorylase / glucosamine-1-phosphate N-acetyltransferase: P262_05782.
(4) N-Acetyl-alpha-D-glucosamine 1-phosphate <=> UDP-N-acetyl-alpha-D-glucosamine. UTP + N-Acetyl-alpha-D-glucosamine 1-phosphate <=> Diphosphate + UDP-N-acetyl-alpha-D-glucosamine (R00416, EC 2.7.7.23). Catalysed by bifunctional UDP-N-acetylglucosamine pyrophosphorylase / glucosamine-1-phosphate N-acetyltransferase: P262_05782.
(5) UDP-N-acetyl-alpha-D-glucosamine <=> UDP-N-acetyl-3-(1-carboxyvinyl)-D-glucosamine. Phosphoenolpyruvate + UDP-N-acetyl-alpha-D-glucosamine <=> UDP-N-acetyl-3-(1-carboxyvinyl)-D-glucosamine + Orthophosphate (R00660, EC 2.5.1.7). Catalysed by UDP-N-acetylglucosamine 1-carboxyvinyltransferase: P262_05274.
(6) UDP-N-acetyl-3-(1-carboxyvinyl)-D-glucosamine <=> UDP-N-acetylmuramate. UDP-N-acetylmuramate + NAD+ <=> UDP-N-acetyl-3-(1-carboxyvinyl)-D-glucosamine + NADH + H+ (R03191, EC 1.3.1.98). Catalysed by UDP-N-acetylmuramate dehydrogenase: P262_05419. Alternatively: UDP-N-acetylmuramate + NADP+ <=> UDP-N-acetyl-3-(1-carboxyvinyl)-D-glucosamine + NADPH + H+ (R03192, EC 1.3.1.98). Catalysed by UDP-N-acetylmuramate dehydrogenase: P262_05419.

Tryptophan biosynthesis, chorismate => tryptophan (module M00023, complete in this genome):
(1) Chorismate <=> Anthranilate. Chorismate + Ammonia <=> Anthranilate + Pyruvate + H2O (R00985, EC 4.1.3.27). Catalysed by anthranilate synthase component I: P262_02559; anthranilate synthase/phosphoribosyltransferase: P262_02558. Alternatively: Chorismate + L-Glutamine <=> Anthranilate + Pyruvate + L-Glutamate (R00986, EC 4.1.3.27). Catalysed by anthranilate synthase component I: P262_02559; anthranilate synthase/phosphoribosyltransferase: P262_02558.
(2) Anthranilate <=> N-(5-Phospho-D-ribosyl)anthranilate. N-(5-Phospho-D-ribosyl)anthranilate + Diphosphate <=> Anthranilate + 5-Phospho-alpha-D-ribose 1-diphosphate (R01073, EC 2.4.2.18). Catalysed by anthranilate synthase/phosphoribosyltransferase: P262_02558.
(3) N-(5-Phospho-D-ribosyl)anthranilate <=> 1-(2-Carboxyphenylamino)-1-deoxy-D-ribulose 5-phosphate (R03509, EC 5.3.1.24). Catalysed by indole-3-glycerol phosphate synthase / phosphoribosylanthranilate isomerase: P262_02557.
(4) 1-(2-Carboxyphenylamino)-1-deoxy-D-ribulose 5-phosphate <=> Indoleglycerol phosphate. 1-(2-Carboxyphenylamino)-1-deoxy-D-ribulose 5-phosphate <=> Indoleglycerol phosphate + CO2 + H2O (R03508, EC 4.1.1.48). Catalysed by indole-3-glycerol phosphate synthase / phosphoribosylanthranilate isomerase: P262_02557.
(5) Indoleglycerol phosphate <=> L-Tryptophan. L-Serine + Indoleglycerol phosphate <=> L-Tryptophan + D-Glyceraldehyde 3-phosphate + H2O (R02722, EC 4.2.1.20). Catalysed by tryptophan synthase alpha chain: P262_02555; tryptophan synthase beta chain: P262_02556.

De novo pyrimidine biosynthesis, glutamine (+ PRPP) => UMP (module M00051, complete in this genome):
(1) L-Glutamine <=> Carbamoyl phosphate. 2 ATP + L-Glutamine + HCO3- + H2O <=> 2 ADP + Orthophosphate + L-Glutamate + Carbamoyl phosphate (R00575, EC 6.3.5.5). Catalysed by carbamoyl-phosphate synthase large subunit: P262_04858; carbamoyl-phosphate synthase small subunit: P262_04860.
(2) Carbamoyl phosphate <=> N-Carbamoyl-L-aspartate. Carbamoyl phosphate + L-Aspartate <=> Orthophosphate + N-Carbamoyl-L-aspartate (R01397, EC 2.1.3.2). Catalysed by aspartate carbamoyltransferase catalytic subunit: P262_05104; aspartate carbamoyltransferase regulatory subunit: P262_05105.
(3) N-Carbamoyl-L-aspartate <=> (S)-Dihydroorotate. (S)-Dihydroorotate + H2O <=> N-Carbamoyl-L-aspartate (R01993, EC 3.5.2.3). Catalysed by dihydroorotase: P262_00808, P262_03504.
(4) (S)-Dihydroorotate <=> Orotate. (S)-Dihydroorotate + Quinone <=> Orotate + Hydroquinone (R01868, EC 1.3.5.2). Catalysed by dihydroorotate dehydrogenase: P262_03642.
(5) Orotate + 5-Phospho-alpha-D-ribose 1-diphosphate <=> Orotidine 5'-phosphate. Orotidine 5'-phosphate + Diphosphate <=> Orotate + 5-Phospho-alpha-D-ribose 1-diphosphate (R01870, EC 2.4.2.10). Catalysed by orotate phosphoribosyltransferase: P262_05673.
(6) Orotidine 5'-phosphate <=> UMP. Orotidine 5'-phosphate <=> UMP + CO2 (R00965, EC 4.1.1.23). Catalysed by orotidine-5'-phosphate decarboxylase: P262_02583.

Glyoxylate cycle (module M00012, complete in this genome):
(1) Acetyl-CoA + Oxaloacetate <=> Citrate. Reaction R00351 (P262_03947), as in step 1 of module M00009.
(2) Citrate <=> cis-Aconitate. Reaction R01325 (P262_02577, P262_04737), as in step 2 of module M00009.
(3) cis-Aconitate <=> Isocitrate. Reaction R01900 (P262_02577, P262_04737), as in step 2 of module M00009.
(4) Isocitrate <=> Glyoxylate. Isocitrate <=> Succinate + Glyoxylate (R00479, EC 4.1.3.1). Catalysed by isocitrate/methylisocitrate lyase: P262_00536.
(5) Acetyl-CoA + Glyoxylate <=> (S)-Malate. (S)-Malate + CoA <=> Acetyl-CoA + H2O + Glyoxylate (R00472, EC 2.3.3.9). Catalysed by malate synthase: P262_00535.
(6) (S)-Malate <=> Oxaloacetate. Reaction R00342 (P262_05318), as in step 10 of module M00009.

Lycopene biosynthesis, geranylgeranyl-PP => lycopene (module M00097, complete in this genome):
(1) Geranylgeranyl diphosphate <=> Prephytoene diphosphate. 2 Geranylgeranyl diphosphate <=> Diphosphate + Prephytoene diphosphate (R02065, EC 2.5.1.32). Catalysed by 15-cis-phytoene synthase: P262_00909.
(2) Prephytoene diphosphate <=> 15-cis-Phytoene. Prephytoene diphosphate <=> Diphosphate + 15-cis-Phytoene (R04218, EC 2.5.1.32). Catalysed by 15-cis-phytoene synthase: P262_00909.
(3) 15-cis-Phytoene <=> 15,9'-dicis-Phytofluene. Reaction R09653. No gene is listed for this step.
